One subsystem of EMBL GEMs Roseburia inulinivorans DSM 16841, a genome-scale metabolic model of Roseburia inulinivorans DSM 16841: 100 reactions and 41 genes.
The model file names no subsystems; reactions are grouped by the subsystem or pathway that their identifiers have in BiGG, VMH, KEGG or MetaCyc, so a group may be only a fragment of its pathway.

- Acetoacetyl-ACP + H+ + NADPH <-> (3R)-3-Hydroxyacyl-[acyl-carrier protein] + NADP+ in the cytosol. 3-oxoacyl-[acyl-carrier-protein] reductase (n-C4:0) (EC 1.1.1.100), encoded by fabG or ymfI or LK408_RS08635.
- (3R)-3-Hydroxyacyl-[acyl-carrier protein] -> But-2-enoyl-[acyl-carrier protein] + H2O in the cytosol. 3-hydroxyacyl-[acyl-carrier-protein] dehydratase (n-C4:0) (EC 4.2.1.58), encoded by fabZ.
- But-2-enoyl-[acyl-carrier protein] + H+ + NADH -> Butyryl-ACP (n-C4:0ACP) + NAD+ in the cytosol. Enoyl-[acyl-carrier-protein] reductase (NADH) (n-C4:0) (EC 2.3.1.-), encoded by fabK.
- Butyryl-ACP (n-C4:0ACP) + H+ + Malonyl-[acyl-carrier protein] -> 3-Oxohexanoyl-[acyl-carrier protein] + Acyl carrier protein + CO2 in the cytosol. 3-oxoacyl-[acyl-carrier-protein] synthase (n-C6:0) (EC 2.3.1.86), encoded by fabF.
- 3-Oxohexanoyl-[acyl-carrier protein] + H+ + NADPH <-> (R)-3-Hydroxyhexanoyl-[acyl-carrier protein] + NADP+ in the cytosol. 3-oxoacyl-[acyl-carrier-protein] reductase (n-C6:0) (EC 2.3.1.86), encoded by fabG or ymfI or LK408_RS08635.
- (R)-3-Hydroxyhexanoyl-[acyl-carrier protein] -> H2O + Trans-Hex-2-enoyl-[acyl-carrier protein] in the cytosol. 3-hydroxyacyl-[acyl-carrier-protein] dehydratase (n-C6:0) (EC 4.2.1.59), encoded by fabZ.
- H+ + NADH + Trans-Hex-2-enoyl-[acyl-carrier protein] -> Hexanoyl-ACP (n-C6:0ACP) + NAD+ in the cytosol. Enoyl-[acyl-carrier-protein] reductase (NADH) (n-C6:0) (EC 2.3.1.-), encoded by fabK.
- H+ + Hexanoyl-ACP (n-C6:0ACP) + Malonyl-[acyl-carrier protein] -> 3-Oxooctanoyl-[acyl-carrier protein] + Acyl carrier protein + CO2 in the cytosol. 3-oxoacyl-[acyl-carrier-protein] synthase (n-C8:0) (EC 2.3.1.86), encoded by fabF.
- 3-Oxooctanoyl-[acyl-carrier protein] + H+ + NADPH <-> (R)-3-Hydroxyoctanoyl-[acyl-carrier protein] + NADP+ in the cytosol. 3-oxoacyl-[acyl-carrier-protein] reductase (n-C8:0) (EC 2.3.1.86), encoded by fabG or ymfI or LK408_RS08635.
- (R)-3-Hydroxyoctanoyl-[acyl-carrier protein] -> H2O + Trans-Oct-2-enoyl-[acyl-carrier protein] in the cytosol. 3-hydroxyacyl-[acyl-carrier-protein] dehydratase (n-C8:0) (EC 4.2.1.59), encoded by fabZ.
- H+ + NADH + Trans-Oct-2-enoyl-[acyl-carrier protein] -> NAD+ + Octanoyl-ACP (n-C8:0ACP) in the cytosol. Enoyl-[acyl-carrier-protein] reductase (NADH) (n-C8:0) (EC 2.3.1.-), encoded by fabK.
- H+ + Malonyl-[acyl-carrier protein] + Octanoyl-ACP (n-C8:0ACP) -> 3-Oxodecanoyl-[acyl-carrier protein] + Acyl carrier protein + CO2 in the cytosol. 3-oxoacyl-[acyl-carrier-protein] synthase (n-C10:0) (EC 2.3.1.86), encoded by fabF.
- 3-Oxodecanoyl-[acyl-carrier protein] + H+ + NADPH <-> (R)-3-Hydroxydecanoyl-[acyl-carrier protein] + NADP+ in the cytosol. 3-oxoacyl-[acyl-carrier-protein] reductase (n-C10:0) (EC 2.3.1.86), encoded by fabG or ymfI or LK408_RS08635.
- (R)-3-Hydroxydecanoyl-[acyl-carrier protein] -> H2O + Trans-Dec-2-enoyl-[acyl-carrier protein] in the cytosol. 3-hydroxyacyl-[acyl-carrier-protein] dehydratase (n-C10:0) (EC 4.2.1.59), encoded by fabZ.
- H+ + NADH + Trans-Dec-2-enoyl-[acyl-carrier protein] -> Decanoyl-ACP (n-C10:0ACP) + NAD+ in the cytosol. Enoyl-[acyl-carrier-protein] reductase (NADH) (n-C10:0) (EC 2.3.1.-), encoded by fabK.
- Decanoyl-ACP (n-C10:0ACP) + H+ + Malonyl-[acyl-carrier protein] -> 3-Oxododecanoyl-[acyl-carrier protein] + Acyl carrier protein + CO2 in the cytosol. 3-oxoacyl-[acyl-carrier-protein] synthase (n-C12:0) (EC 2.3.1.86), encoded by fabF.
- 3-Oxododecanoyl-[acyl-carrier protein] + H+ + NADPH <-> (R)-3-Hydroxydodecanoyl-[acyl-carrier protein] + NADP+ in the cytosol. 3-oxoacyl-[acyl-carrier-protein] reductase (n-C12:0) (EC 2.3.1.86), encoded by fabG or ymfI or LK408_RS08635.
- (R)-3-Hydroxydodecanoyl-[acyl-carrier protein] -> H2O + Trans-Dodec-2-enoyl-[acyl-carrier protein] in the cytosol. 3-hydroxyacyl-[acyl-carrier-protein] dehydratase (n-C12:0) (EC 4.2.1.59), encoded by fabZ.
- H+ + NADH + Trans-Dodec-2-enoyl-[acyl-carrier protein] -> Dodecanoyl-ACP (n-C12:0ACP) + NAD+ in the cytosol. Enoyl-[acyl-carrier-protein] reductase (NADH) (n-C12:0) (EC 2.3.1.-), encoded by fabK.
- Dodecanoyl-ACP (n-C12:0ACP) + H+ + Malonyl-[acyl-carrier protein] -> 3-Oxotetradecanoyl-[acyl-carrier protein] + Acyl carrier protein + CO2 in the cytosol. 3-oxoacyl-[acyl-carrier-protein] synthase (n-C14:0) (EC 2.3.1.86), encoded by fabF.
- 3-Oxotetradecanoyl-[acyl-carrier protein] + H+ + NADPH <-> (R)-3-Hydroxytetradecanoyl-[acyl-carrier protein] + NADP+ in the cytosol. 3-oxoacyl-[acyl-carrier-protein] reductase (n-C14:0) (EC 2.3.1.86), encoded by fabG or ymfI or LK408_RS08635.
- (R)-3-Hydroxytetradecanoyl-[acyl-carrier protein] -> H2O + Trans-Tetradec-2-enoyl-[acyl-carrier protein] in the cytosol. 3-hydroxyacyl-[acyl-carrier-protein] dehydratase (n-C14:0) (EC 4.2.1.59), encoded by fabZ.
- H+ + NADH + Trans-Tetradec-2-enoyl-[acyl-carrier protein] -> Myristoyl-ACP (n-C14:0ACP) + NAD+ in the cytosol. Enoyl-[acyl-carrier-protein] reductase (NADH) (n-C14:0) (EC 2.3.1.-), encoded by fabK.
- H+ + Malonyl-[acyl-carrier protein] + Myristoyl-ACP (n-C14:0ACP) -> 3-Oxohexadecanoyl-[acyl-carrier protein] + Acyl carrier protein + CO2 in the cytosol. 3-oxoacyl-[acyl-carrier-protein] synthase (n-C16:0) (EC 2.3.1.86), encoded by fabF.
- 3-Oxohexadecanoyl-[acyl-carrier protein] + H+ + NADPH <-> R-3-hydroxypalmitoyl-[acyl-carrier protein] + NADP+ in the cytosol. 3-oxoacyl-[acyl-carrier-protein] reductase (n-C16:0) (EC 2.3.1.86), encoded by fabG or ymfI or LK408_RS08635.
- R-3-hydroxypalmitoyl-[acyl-carrier protein] -> H2O + Trans-Hexadec-2-enoyl-[acyl-carrier protein] in the cytosol. 3-hydroxyacyl-[acyl-carrier-protein] dehydratase (n-C16:0) (EC 4.2.1.59), encoded by fabZ.
- H+ + NADH + Trans-Hexadec-2-enoyl-[acyl-carrier protein] -> NAD+ + Palmitoyl-ACP (n-C16:0ACP) in the cytosol. Enoyl-[acyl-carrier-protein] reductase (NADH) (n-C16:0) (EC 1.3.1.9), encoded by fabK.
- H+ + Malonyl-[acyl-carrier protein] + Palmitoyl-ACP (n-C16:0ACP) -> 3-Oxooctadecanoyl-[acyl-carrier protein] + Acyl carrier protein + CO2 in the cytosol. 3-oxoacyl-[acyl-carrier-protein] synthase (n-C18:0) (EC 2.3.1.41), encoded by fabF.
- 3-Oxooctadecanoyl-[acyl-carrier protein] + H+ + NADPH <-> (R)-3-Hydroxyoctadecanoyl-[acyl-carrier protein] + NADP+ in the cytosol. 3-oxoacyl-[acyl-carrier-protein] reductase (n-C18:0) (EC 1.1.1.100), encoded by fabG or ymfI or LK408_RS08635.
- (R)-3-Hydroxyoctadecanoyl-[acyl-carrier protein] -> H2O + Trans-octadec-2-enoyl-[acyl-carrier protein] in the cytosol. 3-hydroxyacyl-[acyl-carrier-protein] dehydratase (n-C18:0) (EC 4.2.1.61), encoded by fabZ.
- H+ + NADH + Trans-octadec-2-enoyl-[acyl-carrier protein] -> NAD+ + Octadecanoyl-ACP (n-C18:0ACP) in the cytosol. Enoyl-[acyl-carrier-protein] reductase (NADH) (n-C18:0) (EC 1.3.1.9), encoded by fabK.
- Acyl carrier protein + ATP + Dodecanoate (n-C12:0) -> AMP + Dodecanoyl-ACP (n-C12:0ACP) + Diphosphate in the cytosol. Acyl-[acyl-carrier-protein] synthetase  (n-C12:0) (EC 6.2.1.), no gene assigned.
- Trans-Dec-2-enoyl-[acyl-carrier protein] <-> Cis-dec-3-enoyl-[acyl-carrier protein] (n-C10:1) in the cytosol. Trans-2-decenoyl-ACP isomerase, no gene assigned.
- Cis-dec-3-enoyl-[acyl-carrier protein] (n-C10:1) + H+ + Malonyl-[acyl-carrier protein] -> 3-oxo-cis-dodec-5-enoyl-[acyl-carrier protein] + Acyl carrier protein + CO2 in the cytosol. 3-oxoacyl-[acyl-carrier-protein] synthase (n-C12:1) (EC 2.3.1.41), encoded by fabF.
- 3-oxo-cis-dodec-5-enoyl-[acyl-carrier protein] + H+ + NADPH -> (R)-3-hydroxy-cis-dodec-5-enoyl-[acyl-carrier protein] + NADP+ in the cytosol. 3-oxoacyl-[acyl-carrier-protein] reductase (n-C12:1) (EC 1.1.1.100), encoded by fabG or ymfI or LK408_RS08635.
- (R)-3-hydroxy-cis-dodec-5-enoyl-[acyl-carrier protein] -> H2O + Trans-3-cis-5-dodecenoyl-[acyl-carrier protein] in the cytosol. 3-hydroxyacyl-[acyl-carrier-protein] dehydratase (n-C12:1) (EC 4.2.1.61), encoded by fabZ.
- H+ + NADH + Trans-3-cis-5-dodecenoyl-[acyl-carrier protein] -> Cis-dodec-5-enoyl-[acyl-carrier protein] (n-C12:1) + NAD+ in the cytosol. Enoyl-[acyl-carrier-protein] reductase (NADH) (n-C12:1) (EC 1.3.1.9), encoded by fabK.
- Cis-dodec-5-enoyl-[acyl-carrier protein] (n-C12:1) + H+ + Malonyl-[acyl-carrier protein] -> 3-oxo-cis-myristol-7-eoyl-[acyl-carrier protein] + Acyl carrier protein + CO2 in the cytosol. 3-oxoacyl-[acyl-carrier-protein] synthase (n-C14:1) (EC 2.3.1.41), encoded by fabF.
- 3-oxo-cis-myristol-7-eoyl-[acyl-carrier protein] + H+ + NADPH -> (R)-3-hydroxy-cis-myristol-7-eoyl-[acyl-carrier protein] + NADP+ in the cytosol. 3-oxoacyl-[acyl-carrier-protein] reductase (n-C14:1) (EC 1.1.1.100), encoded by fabG or ymfI or LK408_RS08635.
- (R)-3-hydroxy-cis-myristol-7-eoyl-[acyl-carrier protein] -> H2O + Trans-3-cis-7-myristoleoyl-[acyl-carrier protein] in the cytosol. 3-hydroxyacyl-[acyl-carrier-protein] dehydratase (n-C14:1) (EC 4.2.1.61), encoded by fabZ.
- H+ + NADH + Trans-3-cis-7-myristoleoyl-[acyl-carrier protein] -> NAD+ + Cis-tetradec-7-enoyl-[acyl-carrier protein] (n-C14:1) in the cytosol. Enoyl-[acyl-carrier-protein] reductase (NADH) (n-C14:1) (EC 1.3.1.9), encoded by fabK.
- H+ + Malonyl-[acyl-carrier protein] + Cis-tetradec-7-enoyl-[acyl-carrier protein] (n-C14:1) -> 3-oxo-cis-palm-9-eoyl-[acyl-carrier protein] + Acyl carrier protein + CO2 in the cytosol. 3-oxoacyl-[acyl-carrier-protein] synthase (n-C16:1) (EC 2.3.1.41), encoded by fabF.
- 3-oxo-cis-palm-9-eoyl-[acyl-carrier protein] + H+ + NADPH -> (R)-3-hydroxy-cis-palm-9-eoyl-[acyl-carrier protein] + NADP+ in the cytosol. 3-oxoacyl-[acyl-carrier-protein] reductase (n-C16:1) (EC 1.1.1.100), encoded by fabG or ymfI or LK408_RS08635.
- (R)-3-hydroxy-cis-palm-9-eoyl-[acyl-carrier protein] -> H2O + Trans-3-cis-9-palmitoleoyl-[acyl-carrier protein] in the cytosol. 3-hydroxyacyl-[acyl-carrier-protein] dehydratase (n-C16:1) (EC 4.2.1.61), encoded by fabZ.
- H+ + NADH + Trans-3-cis-9-palmitoleoyl-[acyl-carrier protein] -> Cis-hexadec-9-enoyl-[acyl-carrier protein] (n-C16:1) + NAD+ in the cytosol. Enoyl-[acyl-carrier-protein] reductase (NADH) (n-C16:1) (EC 1.3.1.9), encoded by fabK.
- H+ + Cis-hexadec-9-enoyl-[acyl-carrier protein] (n-C16:1) + Malonyl-[acyl-carrier protein] -> 3-oxo-cis-vacc-11-enoyl-[acyl-carrier protein] + Acyl carrier protein + CO2 in the cytosol. 3-oxoacyl-[acyl-carrier-protein] synthase (n-C18:1) (EC 2.3.1.179), encoded by fabF.
- 3-oxo-cis-vacc-11-enoyl-[acyl-carrier protein] + H+ + NADPH -> (R)-3-hydroxy-cis-vacc-11-enoyl-[acyl-carrier protein] + NADP+ in the cytosol. 3-oxoacyl-[acyl-carrier-protein] reductase (n-C18:1) (EC 1.1.1.100), encoded by fabG or ymfI or LK408_RS08635.
- (R)-3-hydroxy-cis-vacc-11-enoyl-[acyl-carrier protein] -> H2O + Trans-3-cis-11-vacceoyl-[acyl-carrier protein] in the cytosol. 3-hydroxyacyl-[acyl-carrier-protein] dehydratase (n-C18:1) (EC 4.2.1.61), encoded by fabZ.
- H+ + NADH + Trans-3-cis-11-vacceoyl-[acyl-carrier protein] -> NAD+ + Cis-octadec-11-enoyl-[acyl-carrier protein] (n-C18:1) in the cytosol. Enoyl-[acyl-carrier-protein] reductase (NADH) (n-C18:1) (EC 1.3.1.9), encoded by fabK.
- 2 D-Alanine + ATP <-> ADP + D-Alanyl-D-alanine + H+ + Phosphate in the cytosol. D-alanine-D-alanine ligase (reversible) (EC 6.3.2.4), encoded by LK408_RS04195.
- D-Alanyl-D-alanine + ATP + UDP-N-acetylmuramoyl-L-alanyl-D-gamma-glutamyl-meso-2,6-diaminopimelate -> ADP + H+ + Phosphate + UDP-N-acetylmuramoyl-L-alanyl-D-glutamyl-meso-2,6-diaminopimeloyl-D-alanyl-D-alanine in the cytosol. UDP-N-acetylmuramoyl-L-alanyl-D-glutamyl-meso-2,6-diaminopimeloyl-D-alanyl-D-alanine synthetase (EC 6.3.2.10), encoded by LK408_RS04190.
- Undecaprenyl phosphate + UDP-N-acetylmuramoyl-L-alanyl-D-glutamyl-meso-2,6-diaminopimeloyl-D-alanyl-D-alanine -> Undecaprenyl-diphospho-N-acetylmuramoyl-L-alanyl-D-glutamyl-meso-2,6-diaminopimeloyl-D-alanyl-D-alanine + UMP in the cytosol. Phospho-N-acetylmuramoyl-pentapeptide-transferase (meso-2,6-diaminopimelate) (EC 2.7.8.13), no gene assigned.
- UDP-N-acetyl-D-glucosamine + Undecaprenyl-diphospho-N-acetylmuramoyl-L-alanyl-D-glutamyl-meso-2,6-diaminopimeloyl-D-alanyl-D-alanine -> H+ + Undecaprenyl-diphospho-N-acetylmuramoyl-(N-acetylglucosamine)-L-ala-D-glu-meso-2,6-diaminopimeloyl-D-ala-D-ala + UDP in the cytosol. UDP-N-acetylglucosamine-N-acetylmuramyl-(pentapeptide)pyrophosphoryl-undecaprenol N-acetylglucosamine transferase (EC 2.4.1.227), encoded by LK408_RS04125 or LK408_RS08565.
- ATP [cytosol] + CoA [cytosol] + Dodecanoate (n-C12:0) [periplasm] + H+ [periplasm] -> AMP [cytosol] + Dodecanoyl-CoA (n-C12:0CoA) [cytosol] + H+ [cytosol] + Diphosphate [cytosol]. Fatty-acid-CoA ligase (dodecanoate transport via vectoral Co-A coupling), encoded by WP_007890179.1.
- ATP [cytosol] + CoA [cytosol] + H+ [periplasm] + Tetradecanoate (n-C14:0) [periplasm] -> AMP [cytosol] + H+ [cytosol] + Diphosphate [cytosol] + Tetradecanoyl-CoA (n-C14:0CoA) [cytosol]. Fatty-acid-CoA ligase (tetradecanoate transport via vectoral Co-A coupling), encoded by WP_007890179.1.
- ATP [cytosol] + CoA [cytosol] + H+ [periplasm] + Tetradecenoate (n-C14:1) [periplasm] -> AMP [cytosol] + H+ [cytosol] + Diphosphate [cytosol] + Tetradecenoyl-CoA (n-C14:1CoA) [cytosol]. Fatty-acid-CoA ligase (tetradecenoate transport via vectoral Co-A coupling), encoded by WP_007890179.1.
- ATP [cytosol] + CoA [cytosol] + H+ [periplasm] + Hexadecanoate (n-C16:0) [periplasm] -> AMP [cytosol] + H+ [cytosol] + Palmitoyl-CoA (n-C16:0CoA) [cytosol] + Diphosphate [cytosol]. Fatty-acid-CoA ligase (hexadecanoate transport via vectoral Co-A coupling), encoded by WP_007890179.1.
- H2O + Palmitoyl-CoA (n-C16:0CoA) -> CoA + H+ + Hexadecanoate (n-C16:0) in the cytosol. Fatty-acid-CoA thioesterase (hexadecanoate) (EC 3.1.2.22), no gene assigned.
- ATP [cytosol] + CoA [cytosol] + H+ [periplasm] + Hexadecenoate (n-C16:1) [periplasm] -> AMP [cytosol] + H+ [cytosol] + Hexadecenoyl-CoA (n-C16:1CoA) [cytosol] + Diphosphate [cytosol]. Fatty-acid-CoA ligase (hexadecenoate transport via vectoral Co-A coupling), encoded by WP_007890179.1.
- ATP [cytosol] + CoA [cytosol] + H+ [periplasm] + Octadecanoate (n-C18:0) [periplasm] -> AMP [cytosol] + H+ [cytosol] + Diphosphate [cytosol] + Stearoyl-CoA (n-C18:0CoA) [cytosol]. Fatty-acid-CoA ligase (octadecanoate transport via vectoral Co-A coupling), encoded by WP_007890179.1.
- ATP [cytosol] + CoA [cytosol] + H+ [periplasm] + Octadecenoate (n-C18:1) [periplasm] -> AMP [cytosol] + H+ [cytosol] + Octadecenoyl-CoA (n-C18:1CoA) [cytosol] + Diphosphate [cytosol]. Fatty-acid-CoA ligase (octadecenoate transport via vectoral Co-A coupling), encoded by WP_007890179.1.
- H2O + Octadecenoyl-CoA (n-C18:1CoA) -> CoA + H+ + Octadecenoate (n-C18:1) in the cytosol. Fatty-acid-CoA thioesterase (octadecenoate), no gene assigned.
- Acetyl-CoA + D-Glucosamine 1-phosphate -> N-Acetyl-D-glucosamine 1-phosphate + CoA + H+ in the cytosol. Glucosamine-1-phosphate N-acetyltransferase (EC 2.3.1.157), encoded by LK408_RS09805 or LK408_RS16730.
- N-Acetyl-D-glucosamine 1-phosphate + H+ + UTP -> Diphosphate + UDP-N-acetyl-D-glucosamine in the cytosol. UDP-N-acetylglucosamine diphosphorylase (EC 2.7.7.23), encoded by LK408_RS09805 or LK408_RS16730.
- Phosphoenolpyruvate + UDP-N-acetyl-D-glucosamine -> Phosphate + UDP-N-acetyl-3-O-(1-carboxyvinyl)-D-glucosamine in the cytosol. UDP-N-acetylglucosamine 1-carboxyvinyltransferase (EC 2.5.1.7), encoded by LK408_RS09835.
- H+ + NADPH + UDP-N-acetyl-3-O-(1-carboxyvinyl)-D-glucosamine -> NADP+ + UDP-N-acetylmuramate in the cytosol. UDP-N-acetylenolpyruvoylglucosamine reductase (EC 1.3.1.98), encoded by murB.
- L-Alanine + ATP + UDP-N-acetylmuramate -> ADP + H+ + Phosphate + UDP-N-acetylmuramoyl-L-alanine in the cytosol. UDP-N-acetylmuramoyl-L-alanine synthetase (EC 6.3.2.8), encoded by murC.
- ATP + D-Glutamate + UDP-N-acetylmuramoyl-L-alanine -> ADP + H+ + Phosphate + UDP-N-acetylmuramoyl-L-alanyl-D-glutamate in the cytosol. UDP-N-acetylmuramoyl-L-alanyl-D-glutamate synthetase (EC 6.3.2.9), encoded by murD.
- Meso-2,6-Diaminoheptanedioate + ATP + UDP-N-acetylmuramoyl-L-alanyl-D-glutamate -> ADP + H+ + Phosphate + UDP-N-acetylmuramoyl-L-alanyl-D-gamma-glutamyl-meso-2,6-diaminopimelate in the cytosol. UDP-N-acetylmuramoyl-L-alanyl-D-glutamyl-meso-2,6-diaminopimelate synthetase (EC 6.3.2.13), encoded by LK408_RS15860.
- CTP + D-Glucose 1-phosphate + H+ <-> Diphosphate + CDP-glucose in the cytosol. Alpha-D-glucose cytidylyltransferase (EC 2.7.7.33), encoded by rfbF.
- CDP-glucose -> H2O + CDP-4-dehydro-6-deoxy-D-glucose in the cytosol. CDP glucose 4 6 dehydratase (EC 4.2.1.45), no gene assigned.
- H+ + NADH + CDP-4-dehydro-6-deoxy-D-glucose -> H2O + NAD+ + CDP-4-dehydro-3-6-dideoxy-D-glucose in the cytosol. CDP 4 dehydro 6 deoxyglucose reductase, no gene assigned.
- H+ + NADH + CDP-4-dehydro-3-6-dideoxy-D-glucose -> NAD+ + CDP-abequose in the cytosol. CDP abequose synthase, no gene assigned.
- CDP-abequose + Undecaprenyl diphosphate galactose-rhamnose-mannose -> CDP + H+ + Undecaprenyl diphosphate galactose-rhamnose-mannose-abequose in the cytosol. Abequosyl transferase, no gene assigned.
- Acetyl-CoA + Undecaprenyl diphosphate galactose-rhamnose-mannose-abequose -> CoA + Undecaprenyl diphosphate galactose-rhamnose-mannose-abequose-acetyl in the cytosol. O-antigen Acetyl-Transferase, no gene assigned.
- DTTP + D-Glucose 1-phosphate + H+ -> DTDPglucose + Diphosphate in the cytosol. Glucose-1-phosphate thymidylyltransferase (EC 2.7.7.24), encoded by rfbF or rfbA or WP_081453938.1.
- DTDPglucose -> DTDP-4-dehydro-6-deoxy-D-glucose + H2O in the cytosol. DTDPglucose 4,6-dehydratase (EC 4.2.1.46), encoded by LK408_RS02740 or rfbB or WP_007889819.1 or pseB.
- DTDP-4-dehydro-6-deoxy-D-glucose -> DTDP-4-dehydro-6-deoxy-L-mannose in the cytosol. DTDP-4-dehydrorhamnose 3,5-epimerase (EC 5.1.3.13), encoded by WP_007886990.1.
- DTDP-4-dehydro-6-deoxy-L-mannose + H+ + NADPH -> DTDP-L-rhamnose + NADP+ in the cytosol. DTDP-4-dehydrorhamnose reductase (EC 1.1.1.133), encoded by LK408_RS09175 or rfbD.
- DTDP-L-rhamnose + Undecaprenyl diphosphate galactose -> DTDP + H+ + Undecaprenyl diphosphate galactose-rhamnose in the cytosol. Rhamnosyl transferase, no gene assigned.
- GDP-D-mannose + Undecaprenyl diphosphate galactose-rhamnose -> GDP + H+ + Undecaprenyl diphosphate galactose-rhamnose-mannose in the cytosol. Mannosyl transferase, no gene assigned.
- D-Glucose 1-phosphate + H+ + UTP -> Diphosphate + UDPglucose in the cytosol. UTP-glucose-1-phosphate uridylyltransferase (irreversible) (EC 2.7.7.9), encoded by WP_007886820.1.
- D-Fructose 6-phosphate + L-Glutamine -> D-Glucosamine 6-phosphate + L-Glutamate in the cytosol. Glutamine-fructose-6-phosphate transaminase (EC 2.6.1.16), encoded by LK408_RS06600 or glmS.
- D-Glucosamine 1-phosphate <-> D-Glucosamine 6-phosphate in the cytosol. Phosphoglucosamine mutase (EC 5.4.2.10), encoded by glmM.
- D-Glutamate <-> L-Glutamate in the cytosol. Glutamate racemase (EC 5.1.1.3), encoded by murI.
- GDP + H+ + D-Mannose 1-phosphate -> GDP-D-mannose + Phosphate in the cytosol. Mannose-1-phosphate guanylyltransferase (GDP) (EC 2.7.7.22), encoded by WP_007887334.1.
- H2O + Two linked disacharide pentapeptide and tripeptide murein units (uncrosslinked, middle of chain) -> D-Alanine + Two linked disacharide tetrapeptide and tripeptide murein units (uncrosslinked, middle of chain) in the extracellular space. Murein D,D-carboxypeptidase (murein5p3p) (periplasm) (EC 3.4.16.4), encoded by LK408_RS18455 or LK408_RS07525.
- H2O + 1D-myo-Inositol 1-phosphate -> Myo-Inositol + Phosphate in the cytosol. Myo-inositol 1-phosphatase (EC 3.1.3.25), encoded by WP_007889787.1.
- 2 Undecaprenyl-diphospho-N-acetylmuramoyl-(N-acetylglucosamine)-L-ala-D-glu-meso-2,6-diaminopimeloyl-D-ala-D-ala -> 2 H+ + Two linked disacharide pentapeptide murein units (uncrosslinked, middle of chain) + 2 Undecaprenyl diphosphate in the extracellular space. Murein polymerizing transglycosylase, encoded by WP_007890170.1.
- Two linked disacharide pentapeptide murein units (uncrosslinked, middle of chain) -> D-Alanine + Two disacharide linked murein units, pentapeptide crosslinked tetrapeptide (A2pm->D-ala) (middle of chain) in the extracellular space. Murein crosslinking transpeptidase 1A:(A2pm->D-ala) (periplasm), encoded by WP_007890055.1 or WP_007890170.1.
- H2O + Two disacharide linked murein units, pentapeptide crosslinked tetrapeptide (A2pm->D-ala) (middle of chain) -> D-Alanine + Two disacharide linked murein units, tetrapeptide corsslinked tetrapeptide (A2pm->D-ala) (middle of chain) in the extracellular space. Murein D,D-carboxypeptidase (murein5px4p) (periplasm) (EC 3.4.16.4), encoded by LK408_RS18455 or LK408_RS07525.
- Two linked disacharide pentapeptide murein units (uncrosslinked, middle of chain) -> D-Alanyl-D-alanine + Two disacharide linked murein units, pentapeptide corsslinked tripeptide (A2pm->A2pm) (middle of chain) in the extracellular space. Murein crosslinking transpeptidase 1B:(A2pm->A2pm) (periplasm), encoded by WP_007890170.1.
- H2O + Two linked disacharide pentapeptide murein units (uncrosslinked, middle of chain) -> D-Alanine + Two linked disacharide pentapeptide and tetrapeptide murein units (uncrosslinked, middle of chain) in the extracellular space. Murein D,D-carboxypeptidase (murein5p5p) (periplasm) (EC 3.4.16.4), encoded by LK408_RS18455 or LK408_RS07525.
- H2O + Two linked disacharide pentapeptide and tetrapeptide murein units (uncrosslinked, middle of chain) -> D-Alanine + Two linked disacharide tetrapeptide murein units (uncrosslinked, middle of chain) in the extracellular space. Murein D,D-carboxypeptidase (murein5p4p) (periplasm) (EC 3.4.16.4), encoded by LK408_RS18455 or LK408_RS07525.
- Two linked disacharide pentapeptide murein units (uncrosslinked, middle of chain) + Undecaprenyl-diphospho-N-acetylmuramoyl-(N-acetylglucosamine)-L-ala-D-glu-meso-2,6-diaminopimeloyl-D-ala-D-ala -> H+ + Three linked disacharide pentapeptide murein units (uncrosslinked, middle of chain) + Undecaprenyl diphosphate in the extracellular space. Murein polymerizing transglycosylase 2 (three linked units), encoded by WP_007890170.1.
- Three linked disacharide pentapeptide murein units (uncrosslinked, middle of chain) -> 2 D-Alanine + Three disacharide linked murein units (pentapeptide crosslinked tetrapeptide (A2pm->D-ala) tetrapeptide corsslinked tetrapeptide (A2pm->D-ala)) (middle of chain) in the extracellular space. Murein crosslinking transpeptidase 1A:(A2pm->D-ala) (periplasm), encoded by WP_007890055.1 or WP_007890170.1.
- H2O + Three disacharide linked murein units (pentapeptide crosslinked tetrapeptide (A2pm->D-ala) tetrapeptide corsslinked tetrapeptide (A2pm->D-ala)) (middle of chain) -> D-Alanine + Three disacharide linked murein units (tetrapeptide crosslinked tetrapeptide (A2pm->D-ala) & tetrapeptide corsslinked tetrapeptide (A2pm->D-ala)) (middle of chain) in the extracellular space. Murein D,D-carboxypeptidase (murein5px4px4p) (periplasm) (EC 3.4.16.4), encoded by LK408_RS18455 or LK408_RS07525.
- H2O + Undecaprenyl diphosphate -> H+ + Phosphate + Undecaprenyl phosphate in the extracellular space. Undecaprenyl-diphosphatase (periplasm), encoded by LK408_RS06865 or LK408_RS17765.
- H2O + Undecaprenyl diphosphate -> H+ + Phosphate + Undecaprenyl phosphate in the cytosol. Undecaprenyl-diphosphatase, encoded by LK408_RS06865 or LK408_RS17765.
- 2 H+ + Undecaprenyl phosphate + UDPgalactose -> UMP + Undecaprenyl diphosphate galactose in the cytosol. Undecaprenol-phosphate galactosephosphotransferase, no gene assigned.

Subsystem: Cell Envelope Biosynthesis